AGORA2 Streptococcus agalactiae GB00020: Heme synthesis
Organism: Streptococcus agalactiae GB00020
7 reactions and 1 gene.

- Fe2+ + Protoporphyrin => 2 H+ + Protoheme in the cytosol. Ferrochelatase, Cytosol, no gene assigned. MetaNetX MNXR70157.
- L-Glutamate 1-semialdehyde <=> 5-Amino-4-oxopentanoate in the cytosol. glutamate-1-semialdehyde aminotransferase (EC 5.4.3.8), no gene assigned. MetaNetX MNXR2422.
- 2 5-Amino-4-oxopentanoate => 2 H2O + H+ + Porphobilinogen in the cytosol. Porphobilinogen Synthase (EC 4.2.1.24), no gene assigned. Rhea 24067; KEGG R00036; MetaNetX MNXR103095.
- H2O + 4 Porphobilinogen => Hydroxymethylbilane + 4 Ammonium in the cytosol. Hydroxymethylbilane Synthase (EC 2.5.1.61, 4.3.1.8), no gene assigned. Rhea 13188; KEGG R00084; MetaNetX MNXR100658.
- Hydroxymethylbilane => H2O + Uroporphyrinogen III in the cytosol. Uroporphyrinogen-Iii Synthase (EC 4.2.1.75), no gene assigned. KEGG R03165; MetaNetX MNXR105139.
- 4 H+ + Uroporphyrinogen III => 4 CO2 + Coproporphyrinogen III in the cytosol. Uroporphyrinogen Decarboxylase (Uroporphyrinogen Iii) (EC 4.1.1.37), no gene assigned. KEGG R03197; MetaNetX MNXR105140.
- Coproporphyrinogen III + 2 H+ + O2 => 2 CO2 + 2 H2O + Protoporphyrinogen IX in the cytosol. Coproporphyrinogen Oxidase (O2 Required) (EC 1.3.3.3), encoded by SAG0305_RS114075. Rhea 18260; KEGG R03220; MetaNetX MNXR96880.